Chlorocyclohexane and chlorobenzene degradation in Escherichia coli O157:H7 str. Sakai
Subsystem of 386585.154 (emmamglass/ProbioticsAndWomensHealth), a genome-scale metabolic model of Escherichia coli O157:H7 str. Sakai. It holds 9 reactions and 5 genes.
The model file names no subsystems; reactions are grouped by the subsystem or pathway that their identifiers have in BiGG, VMH, KEGG or MetaCyc, so a group may be only a fragment of its pathway.
Identifiers like elr:ECO55CA74_17750 are KEGG genes, often of other species, which seem to stand in for this genome's matching genes.

reaction | equation | compartment | EC | gene rule | PMID
4-carboxymethylenebut-2-en-4-olide lactonohydrolase | trans-4-Carboxymethylenebut-2-en-4-olide + H2O <=> Maleylacetate + H+ | cytosol | 3.1.1.45 | elr:ECO55CA74_17750 or ecs:ECs4760 or lgl:AO203_08880 or dpg:DESPIGER_0862 | -
4-Carboxymethylenebut-2-en-4-olide lactonohydrolase | 4-Carboxymethylenebut-2-en-4-olide + H2O <=> H+ + Maleylacetate | cytosol | 3.1.1.45 | elr:ECO55CA74_17750 or ecs:ECs4760 or lgl:AO203_08880 or dpg:DESPIGER_0862 | -
4-carboxymethylenebut-2-en-4-olide lactonohydrolase | 2,5-Dichloro-carboxymethylenebut-2-en-4-olide + H2O => 2,5-Dichloro-4-oxohex-2-enedioate + H+ | cytosol | 3.1.1.45 | elr:ECO55CA74_17750 or ecs:ECs4760 or lgl:AO203_08880 or dpg:DESPIGER_0862 | -
2,3,5-trichlorodienelactone lactonohydrolase | 2,3,5-Trichlorodienelactone + H2O => 2,3,5-Trichloromaleylacetate + H+ | cytosol | 3.1.1.45 | elr:ECO55CA74_17750 or ecs:ECs4760 or lgl:AO203_08880 or dpg:DESPIGER_0862 | -
Protoanemonin lactonohydrolase | Protoanemonin + H2O <=> cis-Acetylacrylate + H+ | cytosol | 3.1.1.45 | elr:ECO55CA74_17750 or ecs:ECs4760 or lgl:AO203_08880 or dpg:DESPIGER_0862 | -
1,3,4,6-Tetrachloro-1,4-cyclohexadiene chlorohydrolase | 1,3,4,6-Tetrachloro-1,4-cyclohexadiene + H2O <=> H+ + Cl- + 2,4,5-Trichloro-2,5-cyclohexadiene-1-ol | cytosol | 3.8.1.5 | dia:Dtpsy_1592 | -
LINB2-RXN | 2,4,5-Trichloro-2,5-cyclohexadiene-1-ol + H2O <=> 2,5-Dichloro-2,5-cyclohexadiene-1,4-diol + H+ + Cl- | cytosol | 3.8.1.5 | dia:Dtpsy_1592 | -
beta-hexachlorocyclohexane halidohydrolase | beta-BHC + H2O <=> beta-2,3,4,5,6-Pentachlorocyclohexanol + H+ + Cl- | cytosol | 3.8.1.5 | dia:Dtpsy_1592 | -
beta-2,3,4,5,6-Pentachlorocyclohexanol halidohydrolase | H2O + beta-2,3,4,5,6-Pentachlorocyclohexanol <=> beta-2,3,5,6-Tetrachloro-1,4-cyclohexanediol + H+ + Cl- | cytosol | 3.8.1.5 | dia:Dtpsy_1592 | -